Glycolysis (SMP0509457)

Organism: Escherichia coli (strain K12 / MC4100 / BW2952)
Category: Metabolite Pathway / Metabolic

Summary
Glycolysis is a metabolic pathway consisting of ten reactions that convert glucose to pyruvate, releasing energy to form ATP and NADH. It occurs in two phases: the chemical priming phase and the energy-yielding phase. In the priming phase, D-glucose, which can be imported or derived from galactose metabolism, is phosphorylated to glucose-6-phosphate by a hexokinase-like enzyme, using ATP. This is then converted to fructose-6-phosphate, which is further phosphorylated to fructose-1,6-bisphosphate by 6-phosphofructokinase, also using ATP. Aldolase then splits fructose-1,6-bisphosphate into dihydroxyacetone phosphate and glyceraldehyde-3-phosphate, which can interconvert via triosephosphate isomerase. In the energy-yielding phase, glyceraldehyde-3-phosphate is converted to 1,3-bisphosphoglycerate by glyceraldehyde-3-phosphate dehydrogenase, producing NADH in the process. ATP is generated when 1,3-bisphosphoglycerate is converted to 3-phosphoglycerate. Further steps involve the conversion of 3-phosphoglycerate to 2-phosphoglycerate by phosphoglycerate mutase, followed by conversion to phosphoenolpyruvate by enolase. Finally, pyruvate kinase converts phosphoenolpyruvate to pyruvate, producing ATP in the process. Pyruvate then participates in further metabolic pathways, including pyruvate metabolism, tyrosine metabolism, and the synthesis of pantothenate and CoA.

References
PMID 3023349, PMID 8905232, PMID 9278503, PMID 2457575, PMID 2960675, PMID 8764513, PMID 14511906, PMID 2549364, PMID 1593646, PMID 6235149, PMID 6310120, PMID 9097039, PMID 16738553, PMID 9531482, PMID 1862091, PMID 2990926, PMID 2546007, PMID 4942326, PMID 2513001, PMID 16516921